Glycolysis / Gluconeogenesis in Buchnera aphidicola subsp. Acyrthosiphon pisum (strain 5A)
Subsystem of Path2Models BMID000000140309, a genome-scale metabolic model of Buchnera aphidicola subsp. Acyrthosiphon pisum (strain 5A). It holds 22 reactions and 27 genes.
The model assigns no subsystems; reactions are grouped by the KEGG pathway of their KEGG reaction, so a group may be only a fragment of its pathway. Arrows are two-way because the pipeline did not curate directions.

reaction | equation | compartment | EC | gene rule | PMID
MNXR2184_i: D-fructose-1,6-bisphosphate D-glyceraldehyde-3-phosphate-lyase (glycerone-phosphate-forming) | D-fructofuranose 1,6-bisphosphate(4-) <=> D-glyceraldehyde 3-phosphate + glycerone phosphate | intracellular | 4.1.2.13 | BUAP5A_444 or MetaCyc_BU451_MONOMER | -
MNXR2549_i: D-glyceraldehyde-3-phosphate:NAD+ oxidoreductase (phosphorylating) | H(+) + NADH(2-) + 3-phosphonato-D-glyceroyl phosphate(4-) <=> D-glyceraldehyde 3-phosphate + NAD(+) + phosphate | intracellular | 1.2.1.12, 1.2.1.13, 1.2.1.59 | BUAP5A_292 or MetaCyc_BU298_MONOMER | -
MNXR5115_i: D-glyceraldehyde-3-phosphate aldose-ketose-isomerase | glycerone phosphate <=> D-glyceraldehyde 3-phosphate | intracellular | 5.3.1.1 | BUAP5A_301 or MetaCyc_BU307_MONOMER | -
MNXR2550_i: D-glyceraldehyde-3-phosphate:NADP+ oxidoreductase (phosphorylating) | H(+) + 3-phosphonato-D-glyceroyl phosphate(4-) + NADPH <=> NADP(+) + D-glyceraldehyde 3-phosphate + phosphate | intracellular | 1.2.1.13, 1.2.1.59 | BUAP5A_292 | -
MNXR60456_i: enzyme N6-(dihydrolipoyl)lysine:NAD+ oxidoreductase | H(+) + NADH(2-) + Enzyme N6-(lipoyl)lysine <=> dihydrolipoylprotein + NAD(+) | intracellular | 1.8.1.4 | BUAP5A_204 or BUAP5A_296 or BUAP5A_297 or BUAP5A_202 or BUAP5A_203 | -
MNXR15075_i: acetyl-CoA:enzyme N6-(dihydrolipoyl)lysine S-acetyltransferase | dihydrolipoylprotein + acetyl-CoA(4-) <=> CoA + [Dihydrolipoyllysine-residue acetyltransferase] S-acetyldihydrolipoyllysine | intracellular | 2.3.1.12 | BUAP5A_203 or BUAP5A_202 or BUAP5A_204 | -
MNXR59470_i: R03270 | H(+) + [Dihydrolipoyllysine-residue acetyltransferase] S-acetyldihydrolipoyllysine + Thiamine diphosphate <=> 2-Hydroxyethyl-ThPP + Enzyme N6-(lipoyl)lysine | intracellular | 1.2.4.1 | BUAP5A_202 or BUAP5A_203 or BUAP5A_204 | -
MNXR59103_i: pyruvate:thiamin diphosphate acetaldehydetransferase (decarboxylating) | H(+) + H(+) + pyruvate + Thiamine diphosphate <=> CO(2) + 2-Hydroxyethyl-ThPP | intracellular | 1.2.4.1, 2.2.1.6, 4.1.1.1 | BUAP5A_202 or BUAP5A_221 or BUAP5A_222 or BUAP5A_203 or BUAP5A_204 | -
MNXR56605_i: pyruvate:ferredoxin 2-oxidoreductase (CoA-acetylating) | H(+) + CO(2) + reduced ferredoxin + acetyl-CoA(4-) <=> CoA + oxidized ferredoxin + pyruvate | intracellular | 1.2.7.-, 1.2.7.1 | BUAP5A_202 or BUAP5A_203 or BUAP5A_204 | -
MNXR4545_i: ATP:pyruvate 2-O-phosphotransferase | pyruvate + ATP <=> H(+) + ADP + phosphoenolpyruvate | intracellular | 2.7.1.40 | BUAP5A_312 or MetaCyc_BU319_MONOMER | -
MNXR1898_i: 2-phospho-D-glycerate hydro-lyase (phosphoenolpyruvate-forming) | H2O + phosphoenolpyruvate <=> 2-phospho-D-glycerate | intracellular | 4.2.1.11 | BUAP5A_410 or MetaCyc_BU417_MONOMER | -
MNXR4195_i: 2-Phospho-D-glycerate 2,3-phosphomutase | 3-phospho-D-glycerate <=> 2-phospho-D-glycerate | intracellular | 5.4.2.1, 5.4.2.4 | BUAP5A_298 or MetaCyc_BU304_MONOMER | -
MNXR39694_i: ATP:D-fructose-6-phosphate 1-phosphotransferase | H(+) + D-fructofuranose 1,6-bisphosphate(4-) + ADP <=> ATP + beta-D-fructofuranose 6-phosphate(2-) | intracellular | 2.7.1.11 | BUAP5A_299 or MetaCyc_BU305_MONOMER | -
MNXR35757_i: alpha-D-Glucose 6-phosphate ketol-isomerase | beta-D-fructofuranose 6-phosphate(2-) <=> alpha-D-glucose 6-phosphate(2-) | intracellular | 5.3.1.9 | BUAP5A_566 or MetaCyc_BU573_MONOMER | -
MNXR15133_i: Protein-N(pai)-phosphohistidine:sugar N(pai)-phosphotransferase | 2 H(+) + alpha-D-glucose 6-phosphate(2-) + Protein histidine <=> D-glucopyranose + Protein N(pi)-phospho-L-histidine | intracellular | 2.7.1.69 | BUAP5A_062 or BUAP5A_349 | -
MNXR15929_i: Protein-N(pai)-phosphohistidine:sugar N(pai)-phosphotransferase | 2 H(+) + arbutin 6-phosphate + Protein histidine <=> hydroquinone O-beta-D-glucopyranoside + Protein N(pi)-phospho-L-histidine | intracellular | 2.7.1.69 | BUAP5A_062 | -
MNXR59641_i: Protein-N(pai)-phosphohistidine:sugar N(pai)-phosphotransferase | 2 H(+) + salicin-6-phosphate + Protein histidine <=> salicin + Protein N(pi)-phospho-L-histidine | intracellular | 2.7.1.69 | BUAP5A_062 | -
MNXR6501_i: alpha-D-Glucose 6-phosphate ketol-isomerase | alpha-D-glucose 6-phosphate(2-) <=> beta-D-glucose 6-phosphate(2-) | intracellular | 5.1.3.15, 5.3.1.9 | BUAP5A_566 | -
MNXR31472_i: D-glucose-6-phosphate aldose-ketose-isomerase | beta-D-fructofuranose 6-phosphate(2-) <=> beta-D-glucose 6-phosphate(2-) | intracellular | 5.3.1.9 | BUAP5A_566 or MetaCyc_BU573_MONOMER | -
MNXR39683_i: D-Fructose-1,6-bisphosphate 1-phosphohydrolase | H2O + D-fructofuranose 1,6-bisphosphate(4-) <=> beta-D-fructofuranose 6-phosphate(2-) + phosphate | intracellular | 3.1.3.11 | BUAP5A_299 | -
MNXR39702_i: ADP:D-fructose-6-phosphate 1-phosphotransferase | H(+) + AMP + D-fructofuranose 1,6-bisphosphate(4-) <=> ADP + beta-D-fructofuranose 6-phosphate(2-) | intracellular | 2.7.1.146 | BUAP5A_299 | -
MNXR4189_i: ATP:3-phospho-D-glycerate 1-phosphotransferase | 3-phosphonato-D-glyceroyl phosphate(4-) + ADP <=> 3-phospho-D-glycerate + ATP | intracellular | 2.7.2.3 | BUAP5A_443 or MetaCyc_BU450_MONOMER | -

Genes: BUAP5A_444, MetaCyc_BU451_MONOMER, BUAP5A_202, BUAP5A_221, BUAP5A_222, BUAP5A_203, BUAP5A_204, BUAP5A_312, MetaCyc_BU319_MONOMER, BUAP5A_410, MetaCyc_BU417_MONOMER, BUAP5A_298, MetaCyc_BU304_MONOMER, BUAP5A_292, MetaCyc_BU298_MONOMER, BUAP5A_301, MetaCyc_BU307_MONOMER, BUAP5A_299, MetaCyc_BU305_MONOMER, BUAP5A_062, BUAP5A_349, BUAP5A_566, MetaCyc_BU573_MONOMER, BUAP5A_296, BUAP5A_297, BUAP5A_443, MetaCyc_BU450_MONOMER